# Cardiolipin Biosynthesis CL(12:0/14:1(9Z)/16:0/28:1(9Z)) (PW006656)

Organism: Saccharomyces cerevisiae S288C
Source: YMDB

## Proteins
Probable 1-acyl-sn-glycerol-3-phosphate acyltransferase (SLC1, YDL052C, P33333); Glycerol-3-phosphate O-acyltransferase 1 (GPT1, YBL011W, P32784); Glycerol-3-phosphate O-acyltransferase 2 (GPT2, YKR067W, P36148); Lysophospholipid acyltransferase (ALE1, YOR175C, Q08548); CDP-diacylglycerol--glycerol-3-phosphate 3-phosphatidyltransferase (PGS1, YCL004W, P25578); Phosphatidate cytidylyltransferase (CDS1, YBR029C, P38221); Cardiolipin synthase (CRD1, YDL142C, Q07560); Lipase 5 (TGL5, YOR081C, Q12043); Lipase 4 (TGL4, YKR089C, P36165); Phosphatidylglycerophosphatase GEP4, mitochondrial (GEP4, YHR100C, P38812); Taz1p (N1NWI7); Cld1p (N1P9W4); Mitochondrial distribution and morphology protein 35 (MDM35, YKL053C-A, O60200); Mitochondrial distribution and morphology protein 10 (MDM10, YAL010C, P18409); Maintenance of mitochondrial morphology protein 1 (MMM1, YLL006W, P41800); Mitochondrial distribution and morphology protein 34 (MDM34, YGL219C, P53083); Phosphatidate cytidylyltransferase, mitochondrial (TAM41, YGR046W, P53230); Protein UPS1, mitochondrial (UPS1, YLR193C, Q05776); Lysophosphatidic acid:oleoyl-CoA acyltransferase 1 (LOA1, YPR139C, Q06508); Mitochondrial distribution and morphology protein 12 (MDM12, YOL009C, Q92328)

## Metabolites
Coenzyme A; Glycerol 3-phosphate; Pyrophosphate; LPA(16:0/0:0); Cytidine triphosphate; Palmityl-CoA; Dihydroxyacetone phosphate; Cytidine monophosphate; NADPH; NADP; hexadec-2-enoyl-CoA; palmitoyl-CoA; hydron; water; phosphate; PA(16:0/16:1(9Z)); CL(12:0/14:1(9Z)/16:0/28:1(9Z)); 1-MLCL(0:0/12:0/14:1(9Z)/16:0); 2-MLCL(12:0/14:1(9Z)/16:0/0:0); CDP-DG(12:0/14:1(9Z)); CDP-DG(16:0/28:1(9Z)); PA(12:0/14:1(9Z)); PGP(16:0/16:0); PG(16:0/16:0); Glycerone phosphate

## Reactions of these enzymes among the pathway's metabolites
1. PA(12:0/14:1(9Z)) + Hydrogen Ion + Cytidine triphosphate => Pyrophosphate + CDP-DG(12:0/14:1(9Z)); enzyme: Phosphatidate cytidylyltransferase (CDS1), Phosphatidate cytidylyltransferase, mitochondrial (TAM41)
2. CDP-DG(12:0/14:1(9Z)) + Glycerol 3-phosphate => PGP(16:0/16:0) + Hydrogen Ion + Cytidine monophosphate; enzyme: CDP-diacylglycerol--glycerol-3-phosphate 3-phosphatidyltransferase (PGS1)
3. PGP(16:0/16:0) + water => phosphate + PG(16:0/16:0); enzyme: Phosphatidylglycerophosphatase GEP4, mitochondrial (GEP4)
4. PG(16:0/16:0) + CDP-DG(16:0/28:1(9Z)) => Cytidine monophosphate + Hydrogen Ion + CL(12:0/14:1(9Z)/16:0/28:1(9Z)); enzyme: Cardiolipin synthase (CRD1)
5. CL(12:0/14:1(9Z)/16:0/28:1(9Z)) => 1-MLCL(0:0/12:0/14:1(9Z)/16:0); enzyme: Cld1p (N1P9W4)
6. 2-MLCL(12:0/14:1(9Z)/16:0/0:0) => CL(12:0/14:1(9Z)/16:0/28:1(9Z)); enzyme: Taz1p (N1NWI7)